One subsystem of Achromobacter xylosoxidans GCA_025818255.1 (cristalzucsd/Achromobacter_xylosoxidans), a genome-scale metabolic model of Achromobacter xylosoxidans: 180 reactions and 140 genes (part 2 of 2).
The model file names no subsystems; reactions are grouped by the subsystem or pathway that their identifiers have in BiGG, VMH, KEGG or MetaCyc, so a group may be only a fragment of its pathway.

- 3 H2O + GTP → 2 H+ + Diphosphate + Formate + 2,5-Diamino-6-(ribosylamino)-4-(3H)-pyrimidinone 5'-phosphate in the cytoplasm. GTP cyclohydrolase II (25drapp) (EC 3.5.4.25), encoded by G_MCV6902595__46__1. Rhea 23707, 23705; KEGG R00425; MetaNetX MNXR100455.
- H+ + H2O + 2,5-Diamino-6-(ribosylamino)-4-(3H)-pyrimidinone 5'-phosphate → 5-Amino-6-(5'-phosphoribosylamino)uracil + Ammonium in the cytoplasm. Diaminohydroxyphosphoribosylaminopryrimidine deaminase (25drapp) (EC 3.5.4.26), encoded by G_MCV6902174__46__1. Rhea 21871, 21869; KEGG R03459; MetaNetX MNXR97435.
- H+ + 5-Amino-6-(5'-phosphoribosylamino)uracil + NADPH → NADP+ + 5-Amino-6-(5'-phosphoribitylamino)uracil in the cytoplasm. 5-amino-6-(5-phosphoribosylamino)uracil reductase (EC 1.1.1.193), encoded by G_MCV6902174__46__1. Rhea 17848, 17846; KEGG R03458; MetaNetX MNXR95898.
- H2O + 5-Amino-6-(5'-phosphoribitylamino)uracil → Phosphate + 4-(1-D-Ribitylamino)-5-aminouracil in the cytoplasm. Pyrimidine phosphatase (EC 3.1.3.104, 3.1.3.-), no gene assigned. Rhea 25197, 25200; KEGG R07280; MetaNetX MNXR96145.
- H+ + NADH + FAD → FADH2 + NAD+ in the cytoplasm. FAD reductase (EC 1.5.1.37, 1.5.1.36, 1.5.1.45), encoded by G_MCV6903048__46__1. Rhea 30150, 30149; KEGG R09748; MetaNetX MNXR99215.
- 1-deoxy-D-xylulose + ATP → H+ + ADP + 1-deoxy-D-xylulose 5-phosphate in the cytoplasm. 1-Deoxy-D-xylulose kinase (EC 2.7.1), encoded by G_MCV6903828__46__1. Rhea 27991, 27990; MetaNetX MNXR97832.
- H2O + GTP → H+ + 2-Amino-4-hydroxy-6-(erythro-1,2,3-trihydroxypropyl)dihydropteridine triphosphate + Formate in the cytoplasm. GTP cyclohydrolase I (EC 3.5.4.16), encoded by G_MCV6905949__46__1 or G_MCV6905949__46__1 or G_MCV6906348__46__1. Rhea 17476, 17473; KEGG R00424; MetaNetX MNXR100453.
- H2O + 2-Amino-4-hydroxy-6-(erythro-1,2,3-trihydroxypropyl)dihydropteridine triphosphate → H+ + Dihydroneopterin monophosphate + Diphosphate in the cytoplasm. Dihydroneopterin triphosphate pyrophosphatase (EC 3.6.1.67), encoded by G_MCV6902911__46__1. Rhea 25302, 25305; KEGG R04638; MetaNetX MNXR97680.
- Dihydroneopterin monophosphate + H2O → Phosphate + Dihydroneopterin in the cytoplasm. Dihydroneopterin monophosphate dephosphorylase (EC 3.6.1.-), no gene assigned. Rhea 25308, 25309; KEGG R04621; MetaNetX MNXR126238.
- Dihydroneopterin ⇌ Dihydromonapterin in the cytoplasm. Dihydroneopterin epimerase, encoded by G_MCV6901899__46__1. MetaNetX MNXR138236.
- Dihydroneopterin ⇌ 6-hydroxymethyl dihydropterin + Glycolaldehyde in the cytoplasm. Dihydroneopterin aldolase reversible (EC 4.1.2.25), encoded by G_MCV6901899__46__1. Rhea 10541, 10540; KEGG R03504; MetaNetX MNXR125603.
- ATP + 6-hydroxymethyl dihydropterin → H+ + 6-hydroxymethyl-dihydropterin pyrophosphate + AMP in the cytoplasm. 6-hydroxymethyl-dihydropterin pyrophosphokinase (EC 2.7.6.3), encoded by G_MCV6906258__46__1. Rhea 11413, 11412; KEGG R03503; MetaNetX MNXR100694.
- 6-hydroxymethyl-dihydropterin pyrophosphate + 4-Aminobenzoate → Diphosphate + Dihydropteroate in the cytoplasm. Dihydropteroate synthase (EC 2.5.1.15), no gene assigned. Rhea 19950, 19949; KEGG R03067; MetaNetX MNXR140085.
- ATP + L-Glutamate + Dihydropteroate → H+ + ADP + Phosphate + 7,8-Dihydrofolate in the cytoplasm. Dihydrofolate synthase (EC 6.3.2.12, 6.3.2.17), encoded by G_MCV6901070__46__1. Rhea 23585, 23587; KEGG R02237; MetaNetX MNXR140043.
- H+ + NADPH + 7,8-Dihydrofolate ⇌ 5,6,7,8-Tetrahydrofolate + NADP+ in the cytoplasm. Dihydrofolate reductase (EC 1.5.1.3), encoded by G_MCV6906037__46__1. Rhea 15010, 15009; KEGG R00939; MetaNetX MNXR97401.
- NAD+ + D-Erythrose 4-phosphate + H2O ⇌ 2 H+ + NADH + 4-Phospho-D-erythronate in the cytoplasm. Erythrose 4-phosphate dehydrogenase (EC 1.2.1.72), encoded by G_MCV6902824__46__1. Rhea 12058, 12057; KEGG R01825; MetaNetX MNXR97842.
- NAD+ + 4-Phospho-D-erythronate ⇌ H+ + 2-Oxo-3-hydroxy-4-phosphobutanoate + NADH in the cytoplasm. Erythronate 4-phosphate (4per) dehydrogenase (EC 1.1.1.290), encoded by G_MCV6903273__46__1 or G_MCV6901897__46__1 or G_MCV6905285__46__1 or G_MCV6905270__46__1 or G_MCV6905439__46__1 or G_MCV6903709__46__1 or G_MCV6901588__46__1 or G_MCV6905362__46__1. Rhea 18831, 18830; KEGG R04210; MetaNetX MNXR102495.
- 2-Oxo-3-hydroxy-4-phosphobutanoate + L-Glutamate ⇌ 2-Oxoglutarate + O-Phospho-4-hydroxy-L-threonine in the cytoplasm. O-Phospho-4-hydroxy-L-threonine:2-oxoglutarate aminotransferase (EC 2.6.1.52), encoded by G_MCV6904570__46__1. Rhea 16576, 16575; KEGG R05085; MetaNetX MNXR102169.
- 4 H+ + SufBCD with bound [4Fe-4S] cluster → SufBCD scaffold complex + [4Fe-4S] iron-sulfur cluster in the cytoplasm. SUF [4Fe-4S] Transfer, encoded by G_MCV6904320__46__1. MetaNetX MNXR104172.
- ATP + 4-Hydroxy-L-threonine → H+ + ADP + O-Phospho-4-hydroxy-L-threonine in the cytoplasm. 4-Hydroxy-L-threonine kinase (EC 2.7.1), no gene assigned. Rhea 28788, 28790; MetaNetX MNXR95023.
- NAD+ + 5-amino-1-(5-phospho-D-ribosyl)imidazole + H2O → 3 H+ + 4-Amino-2-methyl-5-phosphomethylpyrimidine + NADH + 2 Formate in the cytoplasm. 4-amino-2-methyl-5-phosphomethylpyrimidine synthetase, encoded by G_MCV6904062__46__1. MetaNetX MNXR142626.
- 3-Methyl-2-oxobutanoate + 5,10-Methylenetetrahydrofolate + H2O → 5,6,7,8-Tetrahydrofolate + 2-Dehydropantoate in the cytoplasm. 3-methyl-2-oxobutanoate hydroxymethyltransferase (EC 2.1.2.11), encoded by G_MCV6905060__46__1. Rhea 11824, 11827; KEGG R01226; MetaNetX MNXR101702.
- H+ + 2-Dehydropantoate + NADPH → NADP+ + (R)-Pantoate in the cytoplasm. 2-dehydropantoate 2-reductase (EC 1.1.1.169), encoded by G_MCV6902206__46__1. Rhea 16233, 16234; KEGG R02472; MetaNetX MNXR97779.
- Beta-Alanine + ATP + (R)-Pantoate → H+ + (R)-Pantothenate + Diphosphate + AMP in the cytoplasm. Pantothenate synthase (EC 6.3.2.1), encoded by G_MCV6903832__46__1. Rhea 10914, 10913; KEGG R02473; MetaNetX MNXR102345.
- (R)-Pantothenate + ATP → H+ + ADP + D-4'-Phosphopantothenate in the cytoplasm. Pantothenate kinase (EC 2.7.1.33), encoded by G_MCV6903675__46__1. Rhea 16376, 16375; KEGG R03018; MetaNetX MNXR103050.
- CTP + L-Cysteine + D-4'-Phosphopantothenate → H+ + Diphosphate + CMP + N-((R)-4-Phosphopantothenoyl)-L-cysteine in the cytoplasm. Phosphopantothenate-cysteine ligase (EC 6.3.2.5), encoded by G_MCV6902281__46__1. Rhea 19399, 19400; KEGG R04231; MetaNetX MNXR103119.
- H+ + N-((R)-4-Phosphopantothenoyl)-L-cysteine → Pantetheine 4'-phosphate + CO2 in the cytoplasm. Phosphopantothenoylcysteine decarboxylase (EC 4.1.1.36), encoded by G_MCV6902281__46__1. Rhea 16793, 16796; KEGG R03269; MetaNetX MNXR103098.
- H+ + Pantetheine 4'-phosphate + ATP → Diphosphate + Dephospho-CoA in the cytoplasm. Pantetheine-phosphate adenylyltransferase (EC 2.7.7.3), encoded by G_MCV6901836__46__1. Rhea 19803, 19802; KEGG R03035; MetaNetX MNXR95892.
- ATP + Dephospho-CoA → H+ + ADP + CoA in the cytoplasm. Dephospho-CoA kinase (EC 2.7.1.24), encoded by G_MCV6903836__46__1. Rhea 18248, 18245; KEGG R00130; MetaNetX MNXR97762.
- Chorismate → 4-Hydroxybenzoate + Pyruvate in the cytoplasm. Chorismate pyruvate lyase (EC 4.1.3.40), encoded by G_MCV6902847__46__1. Rhea 16508, 16505; KEGG R01302; MetaNetX MNXR96711.
- ATP + 4-Methyl-5-(2-hydroxyethyl)-thiazole → H+ + ADP + 4-Methyl-5-(2-phosphoethyl)-thiazole in the cytoplasm. Hydroxyethylthiazole kinase (EC 2.7.1.50), encoded by G_MCV6904544__46__1. Rhea 24213, 24215; KEGG R04448; MetaNetX MNXR100611.
- H+ + O-Succinylbenzoyl-CoA → H2O + 1,4-dihydroxy-2-napthoyl-CoA in the cytoplasm. 1,4-dihydroxy-2-napthoyl-CoA synthase, encoded by G_MCV6902505__46__1. MetaNetX MNXR97412.
- H2O + 1,4-dihydroxy-2-napthoyl-CoA → H+ + 1,4-Dihydroxy-2-naphthoate + CoA in the cytoplasm. 1,4-dihydroxy-2-napthoyl-CoA thioesterase, encoded by G_MCV6905553__46__1. MetaNetX MNXR97413.
- H+ + NADPH + D-biotin d-sulfoxide → NADP+ + H2O + Biotin in the cytoplasm. Biotin sulfoxide reductase (EC 1.-.-.-), encoded by G_MCV6904948__46__1. Rhea 30538, 30537; KEGG R10127; MetaNetX MNXR96326.
- 2-succinyl-5-enolpyruvyl-6-hydroxy-3-cyclohexene-1-carboxylate → 2-Succinyl-6-hydroxy-2,4-cyclohexadiene-1-carboxylate + Pyruvate in the cytoplasm. 2-succinyl-6-hydroxy-2,4-cyclohexadiene 1-carboxylate synthase (EC 4.2.99.20), encoded by G_MCV6903813__46__1. Rhea 25598, 25600; KEGG R08166; MetaNetX MNXR111742.
- 2-Succinyl-6-hydroxy-2,4-cyclohexadiene-1-carboxylate → O-Succinylbenzoate + H2O in the cytoplasm. O-succinylbenzoate-CoA synthase (EC 4.2.1.113), encoded by G_MCV6904355__46__1. Rhea 10196, 10199; KEGG R04031; MetaNetX MNXR108605.
- NAD+ + H2O → H+ + ADPribose + Nicotinamide in the cytoplasm. NAD nucleosidase (EC 3.5.1.-, 3.2.2.5, 3.2.2.6), encoded by G_MCV6904836__46__1. Rhea 16304, 16302; KEGG R00102; MetaNetX MNXR101888.
- Nicotinamide + H2O → Ammonium + Nicotinate in the cytoplasm. Nicotinamidase (EC 3.5.1.19), encoded by G_MCV6901424__46__1. Rhea 14545, 14547; KEGG R01268; MetaNetX MNXR101977.
- ATP + H2O + 5-Phospho-alpha-D-ribose 1-diphosphate + Nicotinate → ADP + Phosphate + Diphosphate + Nicotinate D-ribonucleotide in the cytoplasm. Nicotinic acid mononucleotide pyrophosphorylase (EC 6.3.4.21), encoded by G_MCV6904607__46__1. Rhea 36164, 36163; KEGG R01724; MetaNetX MNXR101909.
- ATP + GDP → H+ + Guanosine 3',5'-bis(diphosphate) + AMP in the cytoplasm. GDP diphosphokinase (EC 2.7.6.5), encoded by G_MCV6903239__46__1. Rhea 28098, 28101; MetaNetX MNXR100088.
- H2O + Guanosine 3',5'-bis(diphosphate) → GDP + Diphosphate in the cytoplasm. Guanosine-3',5'-bis(diphosphate) 3'-diphosphatase (EC 3.1.7.2), encoded by G_MCV6903978__46__1. Rhea 14254, 14255; KEGG R00336; MetaNetX MNXR103109.
- ATP + GTP → H+ + Guanosine 3'-diphosphate 5'-triphosphate + AMP in the cytoplasm. GTP diphosphokinase (EC 2.7.6.5), encoded by G_MCV6903239__46__1. Rhea 22091, 22089; KEGG R00429; MetaNetX MNXR100457.
- Guanosine 3'-diphosphate 5'-triphosphate + H2O → H+ + Phosphate + Guanosine 3',5'-bis(diphosphate) in the cytoplasm. Guanosine-5'-triphosphate,3'-diphosphate diphosphatase (EC 3.6.1.40, 3.6.1.11), encoded by G_MCV6903406__46__1 or G_MCV6903406__46__1. Rhea 13074, 13073; KEGG R03409; MetaNetX MNXR100099.
- Guanosine 3'-diphosphate 5'-triphosphate + H2O → Diphosphate + GTP in the cytoplasm. Guanosine 3'-diphosphate 5'-triphosphate 3'-diphosphatase (EC 3.1.7.2), encoded by G_MCV6903978__46__1. Rhea 33058, 33057; MetaNetX MNXR100094.
- ATP + Lipoate → Diphosphate + Lipoyl-AMP in the cytoplasm. Lipoate-ATP adenylate transferase (EC 6.3.1.20, 2.7.7.63), encoded by G_MCV6901405__46__1. Rhea 12914, 12915; KEGG R07770; MetaNetX MNXR101081.
- ATP + Thiamin → H+ + ADP + Thiamin monophosphate in the cytoplasm. Thiamine kinase (EC 2.7.1.89), encoded by G_MCV6903472__46__1 or G_MCV6902060__46__1. MetaNetX MNXR138875.
- H+ + L-Aspartate → Beta-Alanine + CO2 in the cytoplasm. Aspartate 1-decarboxylase (EC 4.1.1.15, 4.1.1.11), encoded by G_MCV6903420__46__1. Rhea 19500, 19499; KEGG R00489; MetaNetX MNXR96077.
- Chorismate + L-Glutamine → L-Glutamate + 4-amino-4-deoxychorismate in the cytoplasm. 4-amino-4-deoxychorismate synthase (EC 2.6.1.85), encoded by G_MCV6901889__46__1 and (G_MCV6905700__46__1 or G_MCV6905700__46__1). Rhea 11672, 11675; KEGG R01716; MetaNetX MNXR95440.
- 4-amino-4-deoxychorismate → H+ + Pyruvate + 4-Aminobenzoate in the cytoplasm. 4-aminobenzoate synthase (EC 4.1.3.38), encoded by G_MCV6905699__46__1. Rhea 16201, 16203; KEGG R05553; MetaNetX MNXR95436.
- L-Cysteine + ATP + L-Glutamate → H+ + ADP + Phosphate + Gamma-L-Glutamyl-L-cysteine in the cytoplasm. Gamma-glutamylcysteine synthetase (EC 6.3.2.2), encoded by G_MCV6904591__46__1. Rhea 13285, 13287; KEGG R00894; MetaNetX MNXR100074.
- ATP + Glycine + Gamma-L-Glutamyl-L-cysteine → H+ + Reduced glutathione + ADP + Phosphate in the cytoplasm. Glutathione synthetase (EC 6.3.2.3), encoded by G_MCV6905831__46__1. Rhea 13558, 13557; KEGG R00497; MetaNetX MNXR100450.
- ATP + L-Glutamate + TRNA (Glu) → L-Glutamyl-tRNA(Glu) + Diphosphate + AMP in the cytoplasm. Glutamyl-tRNA synthetase (EC 6.1.1.17, 6.1.1.24), encoded by G_MCV6905732__46__1. KEGG R05578; MetaNetX MNXR100295.
- H+ + L-Glutamyl-tRNA(Glu) + NADPH → L-Glutamate 1-semialdehyde + NADP+ + TRNA (Glu) in the cytoplasm. Glutamyl-tRNA reductase (EC 1.2.1.70), encoded by G_MCV6906174__46__1. KEGG R04109; MetaNetX MNXR100294.
- L-Glutamate 1-semialdehyde ⇌ 5-Amino-4-oxopentanoate in the cytoplasm. Glutamate-1-semialdehyde aminotransferase (EC 5.4.3.8), encoded by G_MCV6903470__46__1. Rhea 14265, 14267; KEGG R02272; MetaNetX MNXR99850.
- 2 5-Amino-4-oxopentanoate → H+ + 2 H2O + Porphobilinogen in the cytoplasm. Porphobilinogen synthase (EC 4.2.1.24), encoded by G_MCV6904240__46__1. Rhea 24064, 24066; KEGG R00036; MetaNetX MNXR103095.
- H2O + 4 Porphobilinogen → 4 Ammonium + Hydroxymethylbilane in the cytoplasm. Hydroxymethylbilane synthase (EC 2.5.1.61, 4.3.1.8), encoded by G_MCV6903973__46__1. Rhea 13187, 13186; KEGG R00084; MetaNetX MNXR100658.
- Hydroxymethylbilane → Uroporphyrinogen III + H2O in the cytoplasm. Uroporphyrinogen-III synthase (EC 4.2.1.75), no gene assigned. Rhea 18966, 18968; KEGG R03165; MetaNetX MNXR105139.
- 2 S-Adenosyl-L-methionine + Uroporphyrinogen III → H+ + Dihydrosirohydrochlorin + 2 S-Adenosyl-L-homocysteine in the cytoplasm. Uroporphyrinogen methyltransferase (EC 2.1.1.107), encoded by G_MCV6903807__46__1 or G_MCV6903971__46__1. Rhea 32462, 32461; KEGG R03194; MetaNetX MNXR105137.
- NAD+ + Dihydrosirohydrochlorin → H+ + Sirohydrochlorin + NADH in the cytoplasm. Sirohydrochlorin dehydrogenase (NAD) (EC 1.3.1.76), encoded by G_MCV6903807__46__1. Rhea 15613, 15614; KEGG R03947; MetaNetX MNXR104373.
- 4 H+ + Uroporphyrinogen III → Coproporphyrinogen III + 4 CO2 in the cytoplasm. Uroporphyrinogen decarboxylase (uroporphyrinogen III) (EC 4.1.1.37), encoded by G_MCV6902656__46__1. Rhea 19868, 19865; KEGG R03197; MetaNetX MNXR105140.
- 2 S-Adenosyl-L-methionine + Coproporphyrinogen III → 2 L-Methionine + 2 5'-Deoxyadenosine + Protoporphyrinogen IX + 2 CO2 in the cytoplasm. Oxygen Independent coproporphyrinogen-III oxidase (EC 1.3.98.3, 1.3.99.22), encoded by G_MCV6905562__46__1. Rhea 15425, 15427; KEGG R06895; MetaNetX MNXR96881.
- 1.5 O2 + Protoporphyrinogen IX → Protoporphyrin + 3 H2O in the cytoplasm. Protoporphyrinogen oxidase (aerobic) (EC 1.3.3.4), encoded by G_MCV6904340__46__1. MetaNetX MNXR103128.
- 3 Fumarate + Protoporphyrinogen IX → Protoporphyrin + 3 Succinate in the cytoplasm. Protoporphyrinogen oxidase (anaerobic) (EC 1.3.3.4), no gene assigned. MetaNetX MNXR103130.
- 2 H+ + O2 + Coproporphyrinogen III → 2 H2O + Protoporphyrinogen IX + 2 CO2 in the cytoplasm. Coproporphyrinogen oxidase (O2 required) (EC 1.3.3.3), encoded by G_MCV6904152__46__1. Rhea 18257, 18258; KEGG R03220; MetaNetX MNXR96880.
- NAD+ + H2O → 2 H+ + NMN + AMP in the cytoplasm. NAD diphosphatase (EC 3.6.1.22, 3.6.1.9), encoded by G_MCV6901178__46__1. Rhea 11802, 11800; KEGG R00103; MetaNetX MNXR101861.
- H2O + NMN → Ammonium + Nicotinate D-ribonucleotide in the cytoplasm. Nicotinamide-nucleotide amidase (EC 3.5.1.42), encoded by G_MCV6905122__46__1 or G_MCV6901871__46__1. Rhea 12402, 12400; KEGG R02322; MetaNetX MNXR101969.
- H2O + Reduced glutathione → Cys Gly + L-Glutamate in the periplasm. Glutathione hydralase (periplasmic) (EC 3.4.19.13), encoded by G_MCV6903877__46__1. Rhea 28809, 28808; KEGG R00494; MetaNetX MNXR100136.
- NADP+ + H2O → NAD+ + Phosphate in the cytoplasm. NADP phosphatase (EC 3.1.3.2, 3.1.3.-, 3.1.3.1), encoded by G_MCV6903510__46__1. Rhea 28050, 28052; KEGG R00118; MetaNetX MNXR101798.
- L-Aspartate + Ubiquinone-8 → H+ + Ubiquinol-8 + Iminoaspartate in the cytoplasm. L-aspartate oxidase, encoded by G_MCV6901923__46__1 or G_MCV6901923__46__1. Rhea 28685, 28686; MetaNetX MNXR96091.
- Dihydroxyacetone phosphate + Iminoaspartate → Quinolinate + Phosphate + 2 H2O in the cytoplasm. Quinolinate synthase (EC 2.5.1.72), encoded by G_MCV6901922__46__1. Rhea 25889, 25891; KEGG R04292; MetaNetX MNXR103400.
- 2 H+ + Quinolinate + 5-Phospho-alpha-D-ribose 1-diphosphate → Diphosphate + Nicotinate D-ribonucleotide + CO2 in the cytoplasm. Nicotinate-nucleotide diphosphorylase (carboxylating) (EC 2.4.2.19), encoded by G_MCV6905319__46__1. Rhea 12735, 12733; KEGG R03348; MetaNetX MNXR101980.
- L-Aspartate + Fumarate → H+ + Iminoaspartate + Succinate in the cytoplasm. L-aspartate oxidase (EC 1.5.99), encoded by G_MCV6901923__46__1 or G_MCV6901923__46__1. Rhea 30043, 30045; MetaNetX MNXR96093.
- L-Aspartate + O2 → H+ + Hydrogen peroxide + Iminoaspartate in the cytoplasm. L-aspartate oxidase (EC 1.4.3.16), encoded by G_MCV6901923__46__1 or G_MCV6901923__46__1. Rhea 25879, 25878; KEGG R00481; MetaNetX MNXR96094.
- H2O + GTP → Cyclic pyranopterin monophosphate + Diphosphate in the cytoplasm. Cyclic pyranopterin monophosphate synthase (EC 4.1.99.18), encoded by G_MCV6906186__46__1 and G_MCV6905891__46__1. MetaNetX MNXR142714.
- L-Tyrosine + S-Adenosyl-L-methionine + NADPH → H+ + P-Cresol + L-Methionine + 5'-Deoxyadenosine + NADP+ + Dehydroglycine in the cytoplasm. Tyrosine lyase (EC 4.1.99.19), encoded by G_MCV6904125__46__1. Rhea 26361, 26363; MetaNetX MNXR104993.
- S-Adenosyl-L-methionine + 2-Demethylmenaquinol 8 → H+ + S-Adenosyl-L-homocysteine + Menaquinol 8 in the cytoplasm. S-adenosylmethione:2-demthylmenaquinole methyltransferase (menaquinone 8) (EC 2.1.1.163), encoded by G_MCV6905261__46__1. Rhea 30064, 30063; MetaNetX MNXR95819.
- H+ + NADPH + FAD → FADH2 + NADP+ in the cytoplasm. FAD reductase (EC 1.5.1.45, 1.5.1.30), encoded by G_MCV6905839__46__1. Rhea 30154, 30151; KEGG R09520; MetaNetX MNXR99216.
- ATP + Adenosyl cobinamide → H+ + ADP + Adenosyl cobinamide phosphate in the cytoplasm. Adenosyl cobinamide kinase (EC 2.7.1.156), encoded by G_MCV6906088__46__1. KEGG R05221; MetaNetX MNXR95465.
- Apoprotein + CoA → H+ + Adenosine 3',5'-bisphosphate + Acyl carrier protein in the cytoplasm. Acyl-carrier protein synthase (EC 2.7.8.7), encoded by G_MCV6906233__46__1. MetaNetX MNXR95403.
- Ammonium + ATP + Deamino-NAD+ → H+ + NAD+ + Diphosphate + AMP in the cytoplasm. NAD synthase (nh3) (EC 6.3.5.1, 6.3.1.5), encoded by G_MCV6902580__46__1. Rhea 21188, 21190; KEGG R00189; MetaNetX MNXR101897.
- S-Adenosyl-L-methionine + Malonyl CoA → Malonyl-CoA methyl ester + S-Adenosyl-L-homocysteine in the cytoplasm. Malonyl-CoA methyltransferase, encoded by G_MCV6905136__46__1. Rhea 34900, 34899; MetaNetX MNXR101337.
- H+ + Malonyl-CoA methyl ester + Malonyl-[acyl-carrier protein] → 3-Oxo-glutaryl-[acyl-carrier protein] methyl ester + CoA + CO2 in the cytoplasm. 3-Oxo-glutaryl-[ACP] methyl ester synthase, encoded by G_MCV6902221__46__1. MetaNetX MNXR102161.
- H+ + 3-Oxo-glutaryl-[acyl-carrier protein] methyl ester + NADPH → 3-Hydroxyglutaryl-[acyl-carrier protein] methyl ester + NADP+ in the cytoplasm. 3-Oxo-glutaryl-[ACP] methyl ester reductase, encoded by G_MCV6902223__46__1. MetaNetX MNXR102160.
- 3-Hydroxyglutaryl-[acyl-carrier protein] methyl ester → Enoylglutaryl-[acyl-carrier protein] methyl ester + H2O in the cytoplasm. 3-Oxo-glutaryl-[ACP] methyl ester dehydratase (EC 4.2.1.59), encoded by G_MCV6902767__46__1 or G_MCV6901774__46__1. KEGG R10117; MetaNetX MNXR102159.
- H+ + Enoylglutaryl-[acyl-carrier protein] methyl ester + NADPH → Glutaryl-[acyl-carrier protein] methyl ester + NADP+ in the cytoplasm. Enoylglutaryl-[ACP] methyl ester reductase (EC 1.3.1.10), encoded by G_MCV6903354__46__1. KEGG R10118; MetaNetX MNXR97906.
- H+ + Glutaryl-[acyl-carrier protein] methyl ester + Malonyl-[acyl-carrier protein] → 3-Oxo-pimeloyl-[acyl-carrier protein] methyl ester + CO2 + Acyl carrier protein in the cytoplasm. 3-Oxo-pimeloyl-[ACP] methyl ester synthase, encoded by G_MCV6902225__46__1. MetaNetX MNXR102208.
- H+ + 3-Oxo-pimeloyl-[acyl-carrier protein] methyl ester + NADPH → 3-Hydroxypimeloyl-[acyl-carrier protein] methyl ester + NADP+ in the cytoplasm. 3-Oxo-pimeloyl-[ACP] methyl ester reductase, encoded by G_MCV6902223__46__1. MetaNetX MNXR102207.
- 3-Hydroxypimeloyl-[acyl-carrier protein] methyl ester → Enoylpimeloyl-[acyl-carrier protein] methyl ester + H2O in the cytoplasm. 3-Oxo-pimeloyl-[ACP] methyl ester dehydratase (EC 4.2.1.59), encoded by G_MCV6902767__46__1 or G_MCV6901774__46__1. KEGG R10121; MetaNetX MNXR102206.
- H+ + Enoylpimeloyl-[acyl-carrier protein] methyl ester + NADPH → Pimeloyl-[acyl-carrier protein] methyl ester + NADP+ in the cytoplasm. Enoylpimeloyl-[ACP] methyl ester reductase (EC 1.3.1.10), encoded by G_MCV6903354__46__1. KEGG R10122; MetaNetX MNXR97945.
- Pimeloyl-[acyl-carrier protein] methyl ester + H2O → Pimeloyl-[acyl-carrier protein] + Methanol in the cytoplasm. Pimeloyl-[ACP] methyl ester esterase (EC 3.1.1.85), encoded by G_MCV6905137__46__1. KEGG R09725; MetaNetX MNXR103041.

Subsystem: Cofactor and Prosthetic Group Biosynthesis